Path2Models BMID000000140380: D-Glutamine and D-glutamate metabolism
Organism: Prochlorococcus marinus (strain MIT 9211)
6 reactions and 5 genes.
The model assigns no subsystems; reactions are grouped by the KEGG pathway of their KEGG reaction, so a group may be only a fragment of its pathway. Arrows are two-way because the pipeline did not curate directions.

1. UDP-N-acetylmuramoyl-L-alanine:D-glutamate ligase(ADP-forming) (MNXR5205_i), EC 6.3.2.9
   H(+) + ADP + phosphate + UDP-N-acetylmuramoyl-L-alanyl-D-glutamate(4-) <-> UDP-N-acetylmuramoyl-L-alaninate(3-) + ATP + D-glutamate  (intracellular)
   Genes: P9211_14121

2. glutamate racemase (MNXR31606_i), EC 5.1.1.3
   L-glutamate <-> D-glutamate  (intracellular)
   Genes: P9211_10321

3. UDP-N-acetylmuramate:L-alanine ligase (ADP-forming) (MNXR55986_i), EC 6.3.2.8
   H(+) + UDP-N-acetylmuramoyl-L-alaninate(3-) + ADP + phosphate <-> ATP + L-alanine zwitterion + UDP-N-acetyl-alpha-D-muramate  (intracellular)
   Genes: P9211_00221

4. L-Glutamine amidohydrolase (MNXR32746_i), EC 1.4.1.13, 1.4.7.1, 3.5.1.2, 3.5.1.38, 4.3.3.6, 6.3.5.4, 6.3.5.5
   H2O + L-glutamine zwitterion <-> NH4(+) + L-glutamate  (intracellular)
   Genes: P9211_10271

5. L-glutamate:NAD+ oxidoreductase (deaminating) (MNXR32818_i), EC 1.4.1.2, 1.4.1.3, 1.4.1.4
   H2O + NAD(+) + L-glutamate <-> H(+) + NADH(2-) + NH4(+) + 2-oxoglutarate  (intracellular)
   Genes: P9211_07871

6. L-Glutamate:NADP+ oxidoreductase (deaminating) (MNXR33333_i), EC 1.4.1.13, 1.4.1.2, 1.4.1.3, 1.4.1.4
   H2O + NADP(+) + L-glutamate <-> H(+) + NH4(+) + 2-oxoglutarate + NADPH  (intracellular)
   Genes: P9211_07871

Genes: P9211_00221, P9211_14121, P9211_10321, P9211_10271, P9211_07871